# D-Amino acid metabolism - Vibrio sp. dhg
KEGG pathway vid00470
Organism: Vibrio sp. dhg (Prokaryotes > Bacteria > other Gammaproteobacteria > Vibrio)
Projected from a reference pathway through KEGG orthologs, so not all of it need apply to this organism.
Only part of this genome's gene assignments is listed here.
Class: Metabolism > Metabolism of other amino acids

## Reactions
D-Ornithine <=> 5-Amino-2-oxopentanoic acid. D-Ornithine + 2-Oxo acid <=> 5-Amino-2-oxopentanoic acid + D-Amino acid (R02459, EC 2.6.1.21). Catalysed by D-alanine transaminase: DBX26_23175.
D-Arginine <=> 5-Guanidino-2-oxopentanoate. D-Arginine + 2-Oxo acid <=> 5-Guanidino-2-oxopentanoate + D-Amino acid (R02924, EC 2.6.1.21). Catalysed by D-alanine transaminase: DBX26_23175.
L-Arginine <=> D-Arginine (R00567, EC 5.1.1.10). Catalysed by amino-acid racemase: DBX26_08390.
L-Alanine <=> D-Alanine (R00401, EC 5.1.1.1). Catalysed by alanine racemase: alr (DBX26_13635), alr (DBX26_23190).
D-Alanine <=> Pyruvate. D-Alanine + 2-Oxoglutarate <=> Pyruvate + D-Glutamate (R01148, EC 2.6.1.21). Catalysed by D-alanine transaminase: DBX26_23175.
D-Alanine => D-Alanyl-D-alanine. ATP + 2 D-Alanine <=> ADP + Orthophosphate + D-Alanyl-D-alanine (R01150, EC 6.3.2.4). Catalysed by D-alanine-D-alanine ligase: DBX26_16600.
D-Alanine <=> Pyruvate. D-Amino acid + Pyruvate <=> 2-Oxo acid + D-Alanine (R01344, EC 2.6.1.21). Catalysed by D-alanine transaminase: DBX26_23175.
L-Glutamine <=> D-Glutamine (R00579, EC 5.1.1.10). Catalysed by amino-acid racemase: DBX26_08390.
D-Glutamine => D-Glutamate. D-Glutamine + H2O <=> D-Glutamate + Ammonia (R01579, EC 3.5.1.2). Catalysed by glutaminase: DBX26_12850.
D-Glutamate => UDP-N-acetylmuramoyl-L-alanyl-D-glutamate. ATP + UDP-N-acetylmuramoyl-L-alanine + D-Glutamate <=> ADP + Orthophosphate + UDP-N-acetylmuramoyl-L-alanyl-D-glutamate (R02783, EC 6.3.2.9). Catalysed by UDP-N-acetylmuramoylalanine--D-glutamate ligase: DBX26_02130.
D-Glutamate => N-Acetyl-D-glutamate. D-Glutamate + Acetyl-CoA <=> N-Acetyl-D-glutamate + CoA (R13096, EC 2.3.1.-). Catalysed by D-glutamate N-acetyltransferase: DBX26_17960, DBX26_23185.
N-Acetyl-D-glutamate <=> N-Acetyl-L-glutamate (R13097, EC 5.1.1.25). Catalysed by L-Ala-D/L-Glu epimerase / N-acetyl-D-glutamate racemase: DBX26_17955, DBX26_23180.
L-Glutamate <=> D-Glutamate (R00260, EC 5.1.1.3). Catalysed by glutamate racemase: DBX26_14670.
L-Serine <=> D-Serine (R00589, EC 5.1.1.10). Catalysed by amino-acid racemase: DBX26_08390.
D-Serine <=> Pyruvate. D-Serine <=> Pyruvate + Ammonia (R00221, EC 4.3.1.18). Catalysed by D-serine dehydratase: DBX26_06010.
L-Ornithine <=> D-Ornithine (R00672, EC 5.1.1.10). Catalysed by amino-acid racemase: DBX26_08390.
D-Phenylalanine => Phenylpyruvate. D-Phenylalanine + H2O + Quinone <=> Phenylpyruvate + Ammonia + Hydroquinone (R01374, EC 1.4.5.1). Catalysed by D-amino-acid dehydrogenase: DBX26_02970.
D-Phenylalanine <=> Phenylpyruvate. D-Phenylalanine + 2-Oxoglutarate <=> Phenylpyruvate + D-Glutamate (R01582, EC 2.6.1.21). Catalysed by D-alanine transaminase: DBX26_23175.
L-Cysteine <=> D-Cysteine (R00903, EC 5.1.1.10). Catalysed by amino-acid racemase: DBX26_08390.
LL-2,6-Diaminoheptanedioate <=> meso-2,6-Diaminoheptanedioate (R02735, EC 5.1.1.7). Catalysed by diaminopimelate epimerase: DBX26_14885.
meso-2,6-Diaminoheptanedioate => L-Lysine. meso-2,6-Diaminoheptanedioate <=> L-Lysine + CO2 (R00451, EC 4.1.1.20). Catalysed by diaminopimelate decarboxylase: lysA (DBX26_14890).
L-Lysine <=> D-Lysine (R00460, EC 5.1.1.10). Catalysed by amino-acid racemase: DBX26_08390.
D-Lysine => 6-Amino-2-oxohexanoate. D-Lysine + 2-Oxo acid <=> 6-Amino-2-oxohexanoate + D-Amino acid (R02851, EC 2.6.1.21). Catalysed by D-alanine transaminase: DBX26_23175.
